AGORA 1.03 Paenibacillus lactis 154: Pentose phosphate pathway
Organism: Paenibacillus lactis 154
26 reactions and 37 genes.

reaction | equation | compartment | EC | gene rule | PMID
5-dehydro-D-gluconate reductase | 5-Dehydro-D-gluconate + H+ + NADPH <=> D-gluconate + NADP+ | cytosol | 1.1.1, 1.1.1.69 | g.27495.CDS.2706 | -
gluconate 2-dehydrogenase (acceptor) | FAD + D-gluconate => 2-Dehydro-D-gluconate + FADH2 | cytosol | - | g.27495.CDS.985 or g.27495.CDS.1031 | -
gluconokinase | ATP + D-gluconate => 6-Phospho-D-gluconate + ADP + H+ | cytosol | 2.7.1.12 | (g.27495.CDS.2417 or g.27495.CDS.2661) or (g.27495.CDS.2417 or g.27495.CDS.2661) | -
Phosphogluconate Dehydrogenase | 6-Phospho-D-gluconate + NADP+ => CO2 + NADPH + D-ribulose 5-phosphate(2-) | cytosol | 1.1.1.351, 1.1.1.44 | 743719.3.peg.2081 or 743719.3.peg.2455 | -
Ribulose 5-Phosphate 3-Epimerase | D-ribulose 5-phosphate(2-) <=> D-xylulose 5-phosphate(2-) | cytosol | 5.1.3.1 | (g.27495.CDS.2774 or g.27495.CDS.4101) or g.27495.CDS.5007 | -
Transketolase | alpha-D-Ribose 5-phosphate + D-xylulose 5-phosphate(2-) <=> Glyceraldehyde 3-phosphate + Sedoheptulose 7-phosphate | cytosol | 2.2.1.1 | 743719.3.peg.1 or 743719.3.peg.509 or 743719.3.peg.510 | -
2-Deoxy-D-ribose-5-phosphate acetaldehyde-lyase | 2-deoxy-D-ribose 5-phosphate(2-) <=> acetaldehyde + Glyceraldehyde 3-phosphate | cytosol | - | g.27495.CDS.3918 | -
2-dehydro-3-deoxy-D-gluconate-6-phosphate | 2-Dehydro-3-deoxy-D-gluconate 6-phosphate <=> Glyceraldehyde 3-phosphate + pyruvate | cytosol | - | 743719.3.peg.163 or 743719.3.peg.4609 | -
Transketolase | D-Erythrose 4-phosphate + D-xylulose 5-phosphate(2-) <=> D-Fructose 6-phosphate + Glyceraldehyde 3-phosphate | cytosol | 2.2.1.1 | 743719.3.peg.1 or 743719.3.peg.509 or 743719.3.peg.510 | -
ATPSedoheptulose 7-phosphate 1-phosphotransferase | ATP + Sedoheptulose 7-phosphate => ADP + H+ + Sedoheptulose 1,7-bisphosphate | cytosol | 2.7.1, 2.7.1.11 | g.27495.CDS.338 | -
Sedoheptulose 1,7-bisphosphate D-glyceraldehyde-3-phosphate-lyase | Sedoheptulose 1,7-bisphosphate <=> Dihydroxyacetone phosphate + D-Erythrose 4-phosphate | cytosol | 4.1.2, 4.1.2.13 | g.27495.CDS.6234 | -
Ribose-5-Phosphate Isomerase | alpha-D-Ribose 5-phosphate <=> D-ribulose 5-phosphate(2-) | cytosol | 5.3.1.6 | 743719.3.peg.1626 or 743719.3.peg.5059 | -
phosphogluconate dehydrogenase, NAD-dependent | 6-Phospho-D-gluconate + NAD+ => CO2 + NADH + D-ribulose 5-phosphate(2-) | cytosol | - | 743719.3.peg.1052 | -
Deoxyribokinase | ATP + 2-deoxy-D-ribose => 2-deoxy-D-ribose 5-phosphate(2-) + ADP + H+ | cytosol | 2.7.1.15 | g.27495.CDS.4269 or g.27495.CDS.2676 or g.27495.CDS.5864 | -
2-Deoxy-D-Ribose 1-Phosphate 1, 5-Phosphomutase Ec:5.4.2.7 | 2-Deoxy-D-ribose 1-phosphate <=> 2-deoxy-D-ribose 5-phosphate(2-) | cytosol | - | g.27495.CDS.4735 | -
beta-D-Glucose-6-phosphateNADP+ 1-oxoreductase | beta-D-glucose 6-phosphate + NADP+ <=> 6-phospho-D-glucono-1,5-lactone + H+ + NADPH | cytosol | 1.1.1.363, 1.1.1.49 | 743719.3.peg.4856 | -
Glucose 6-Phosphate Dehydrogenase | D-Glucose 6-phosphate + NADP+ <=> 6-phospho-D-glucono-1,5-lactone + H+ + NADPH | cytosol | 1.1.1.363, 1.1.1.49 | 743719.3.peg.4856 | -
6-Phosphogluconolactonase | 6-phospho-D-glucono-1,5-lactone + H2O => 6-Phospho-D-gluconate + H+ | cytosol | 3.1.1.31 | 743719.3.peg.1425 or 743719.3.peg.3362 | -
beta-D-Glucose:NAD+ 1-oxoreductase | beta D-glucose + NAD+ <=> Gluconolactone + H+ + NADH | cytosol | - | 743719.3.peg.420 | -
beta-D-Glucose:NADP+ 1-oxoreductase | beta D-glucose + NADP+ <=> Gluconolactone + H+ + NADPH | cytosol | - | 743719.3.peg.420 | -
Phosphopentomutase | alpha-D-Ribose 1-phosphate <=> alpha-D-Ribose 5-phosphate | cytosol | 5.4.2, 5.4.2.2, 5.4.2.7 | g.27495.CDS.4735 or (g.27495.CDS.3849 or g.27495.CDS.3017) | -
Phosphoribosylpyrophosphate Synthetase | ATP + alpha-D-Ribose 5-phosphate <=> AMP + H+ + 5-Phospho-alpha-D-ribose 1-diphosphate | cytosol | 2.7.6.1 | g.27495.CDS.5554 or g.27495.CDS.5924 | -
Ribokinase | ATP + D-ribose => ADP + H+ + alpha-D-Ribose 5-phosphate | cytosol | 2.7.1.15 | g.27495.CDS.2676 or g.27495.CDS.5864 or g.27495.CDS.4269 | -
D-Ribulokinase | ATP + D-ribulose => ADP + H+ + D-ribulose 5-phosphate(2-) | cytosol | - | (g.27495.CDS.2780 or g.27495.CDS.3793) or g.27495.CDS.4415 | -
L-ribulokinase (L-ribulose) | ATP + L-Ribulose => ADP + H+ + L-Ribulose 5-phosphate | cytosol | 2.7.1.16 | g.27495.CDS.2780 or g.27495.CDS.3793 | -
Xylulokinase | ATP + D-xylulose => ADP + H+ + D-xylulose 5-phosphate(2-) | cytosol | 2.7.1.17 | g.27495.CDS.4558 | -